One subsystem of AGORA2 Escherichia coli MP021552 7, a genome-scale metabolic model of Escherichia coli MP021552 7, version 2.01: 133 reactions and 15 genes.

- 10-methyl-trans-undec-2-enoyl-ACP + H+ + NADH -> 10-methyl-undecanoyl-ACP + NAD+ in the cytosol. 10-methyl-trans-undec-2-enoyl-ACPNAD+ oxidoreductase (A-specific) (EC 1.3.1.9), encoded by ECMP0215527_RS11170.
- 10-methyl-undecanoyl-ACP + H+ + Malonyl-[acyl-carrier protein] -> 12-methyl-3-oxo-tridecanoyl-ACP + acyl carrier protein + CO2 in the cytosol. 10-methyl-undecanoyl-ACPmalonyl-[acyl-carrier-protein] C-acyltransferase (decarboxylating) (EC 2.3.1.41), encoded by ECMP0215527_RS09410 and ECMP0215527_RS09430.
- 12-methyl-3-oxo-tridecanoyl-ACP + H+ + NADPH <-> 12-methyl-3-hydroxy-tridecanoyl-ACP + NADP+ in the cytosol. 12-methyl-3-oxo-tridecanoyl-ACPNADP+ oxidoreductase (EC 1.1.1.100), encoded by ECMP0215527_RS09420 or ECMP0215527_RS26900.
- acyl carrier protein + CO2 + H2O + Myristoyl-ACP (n-C14:0ACP) + 2 NADP+ -> Dodecanoyl-ACP (n-C12:0ACP) + 3 H+ + Malonyl-[acyl-carrier protein] + 2 NADPH in the cytosol. Fatty-acyl-ACP synthase (n-C14:0ACP), reversed, no gene assigned.
- Dodecanoyl-ACP (n-C12:0ACP) + H+ + Malonyl-[acyl-carrier protein] -> 3-Oxotetradecanoyl-[acyl-carrier protein] + acyl carrier protein + CO2 in the cytosol. 3-oxoacyl-[acyl-carrier-protein] synthase (n-C14:0) (EC 2.3.1.41), encoded by (ECMP0215527_RS09430 and ECMP0215527_RS09410) or ECMP0215527_RS16585.
- 3-Oxotetradecanoyl-[acyl-carrier protein] + H+ + NADPH <-> (R)-3-Hydroxytetradecanoyl-[acyl-carrier protein] + NADP+ in the cytosol. 3-oxoacyl-[acyl-carrier-protein] reductase (n-C14:0) (EC 1.1.1.100), encoded by ECMP0215527_RS09420 or ECMP0215527_RS26900.
- (R)-3-Hydroxytetradecanoyl-[acyl-carrier protein] -> H2O + trans-Tetradec-2-enoyl-[acyl-carrier protein] in the cytosol. 3-hydroxyacyl-[acyl-carrier-protein] dehydratase (n-C14:0) (EC 4.2.1.59), no gene assigned.
- H+ + NADH + trans-Tetradec-2-enoyl-[acyl-carrier protein] -> Myristoyl-ACP (n-C14:0ACP) + NAD+ in the cytosol. enoyl-[acyl-carrier-protein] reductase (NADH) (n-C14:0) (EC 1.3.1.9), encoded by ECMP0215527_RS11170.
- H+ + Malonyl-[acyl-carrier protein] + Myristoyl-ACP (n-C14:0ACP) -> 3-Oxohexadecanoyl-[acyl-carrier protein] + acyl carrier protein + CO2 in the cytosol. 3-oxoacyl-[acyl-carrier-protein] synthase (n-C16:0) (EC 2.3.1.41), encoded by (ECMP0215527_RS09430 and ECMP0215527_RS09410) or ECMP0215527_RS16585.
- 3-Oxohexadecanoyl-[acyl-carrier protein] + H+ + NADPH <-> R-3-hydroxypalmitoyl-[acyl-carrier protein] + NADP+ in the cytosol. 3-oxoacyl-[acyl-carrier-protein] reductase (n-C16:0) (EC 1.1.1.100), encoded by ECMP0215527_RS26900 or ECMP0215527_RS09420.
- R-3-hydroxypalmitoyl-[acyl-carrier protein] -> H2O + trans-Hexadec-2-enoyl-[acyl-carrier protein] in the cytosol. 3-hydroxyacyl-[acyl-carrier-protein] dehydratase (n-C16:0) (EC 4.2.1.59), no gene assigned.
- H+ + NADH + trans-Hexadec-2-enoyl-[acyl-carrier protein] -> NAD+ + Palmitoyl-ACP (n-C16:0ACP) in the cytosol. enoyl-[acyl-carrier-protein] reductase (NADH) (n-C16:0) (EC 1.3.1.9), encoded by ECMP0215527_RS11170.
- H+ + Malonyl-[acyl-carrier protein] + Palmitoyl-ACP (n-C16:0ACP) -> 3-Oxooctadecanoyl-[acyl-carrier protein] + acyl carrier protein + CO2 in the cytosol. 3-oxoacyl-[acyl-carrier-protein] synthase (n-C18:0) (EC 2.3.1.41), encoded by ECMP0215527_RS09430 and ECMP0215527_RS09410.
- 3-Oxooctadecanoyl-[acyl-carrier protein] + H+ + NADPH <-> (R)-3-Hydroxyoctadecanoyl-[acyl-carrier protein] + NADP+ in the cytosol. 3-oxoacyl-[acyl-carrier-protein] reductase (n-C18:0) (EC 1.1.1.100), encoded by ECMP0215527_RS26900 or ECMP0215527_RS09420.
- (R)-3-Hydroxyoctadecanoyl-[acyl-carrier protein] -> H2O + trans-octadec-2-enoyl-[acyl-carrier protein] in the cytosol. 3-hydroxyacyl-[acyl-carrier-protein] dehydratase (n-C18:0) (EC 4.2.1.59), no gene assigned.
- H+ + NADH + trans-octadec-2-enoyl-[acyl-carrier protein] -> NAD+ + Octadecanoyl-ACP (n-C18:0ACP) in the cytosol. enoyl-[acyl-carrier-protein] reductase (NADH) (n-C18:0) (EC 1.3.1.9), encoded by ECMP0215527_RS11170.
- H+ + Malonyl-[acyl-carrier protein] + Octanoyl-ACP (n-C8:0ACP) -> 3-Oxodecanoyl-[acyl-carrier protein] + acyl carrier protein + CO2 in the cytosol. 3-oxoacyl-[acyl-carrier-protein] synthase (n-C10:0) (EC 2.3.1.41), encoded by (ECMP0215527_RS09410 and ECMP0215527_RS09430) or ECMP0215527_RS16585.
- 3-Oxodecanoyl-[acyl-carrier protein] + H+ + NADPH <-> (R)-3-Hydroxydecanoyl-[acyl-carrier protein] + NADP+ in the cytosol. 3-oxoacyl-[acyl-carrier-protein] reductase (n-C10:0) (EC 1.1.1.100), encoded by ECMP0215527_RS26900 or ECMP0215527_RS09420.
- (R)-3-Hydroxydecanoyl-[acyl-carrier protein] -> H2O + trans-Dec-2-enoyl-[acyl-carrier protein] in the cytosol. 3-hydroxyacyl-[acyl-carrier-protein] dehydratase (n-C10:0) (EC 4.2.1.59), no gene assigned.
- H+ + NADH + trans-Dec-2-enoyl-[acyl-carrier protein] -> Decanoyl-ACP (n-C10:0ACP) + NAD+ in the cytosol. enoyl-[acyl-carrier-protein] reductase (NADH) (n-C10:0) (EC 1.3.1.9), encoded by ECMP0215527_RS11170.
- Decanoyl-ACP (n-C10:0ACP) + H+ + Malonyl-[acyl-carrier protein] -> 3-Oxododecanoyl-[acyl-carrier protein] + acyl carrier protein + CO2 in the cytosol. 3-oxoacyl-[acyl-carrier-protein] synthase (n-C12:0) (EC 2.3.1.41), encoded by (ECMP0215527_RS09410 and ECMP0215527_RS09430) or ECMP0215527_RS16585.
- 3-Oxododecanoyl-[acyl-carrier protein] + H+ + NADPH <-> (R)-3-Hydroxydodecanoyl-[acyl-carrier protein] + NADP+ in the cytosol. 3-oxoacyl-[acyl-carrier-protein] reductase (n-C12:0) (EC 1.1.1.100), encoded by ECMP0215527_RS26900 or ECMP0215527_RS09420.
- (R)-3-Hydroxydodecanoyl-[acyl-carrier protein] -> H2O + trans-Dodec-2-enoyl-[acyl-carrier protein] in the cytosol. 3-hydroxyacyl-[acyl-carrier-protein] dehydratase (n-C12:0) (EC 4.2.1.59), no gene assigned.
- H+ + NADH + trans-Dodec-2-enoyl-[acyl-carrier protein] -> Dodecanoyl-ACP (n-C12:0ACP) + NAD+ in the cytosol. enoyl-[acyl-carrier-protein] reductase (NADH) (n-C12:0) (EC 1.3.1.9), encoded by ECMP0215527_RS11170.
- 10-methyl-dodecanoyl-ACP + H+ + Malonyl-[acyl-carrier protein] -> 12-methyl-3-oxo-tetra-decanoyl-ACP + acyl carrier protein + CO2 in the cytosol. 10-methyl-dodecanoyl-ACPmalonyl-[acyl-carrier-protein] C-acyltransferase (decarboxylating) (EC 2.3.1.41), encoded by ECMP0215527_RS09410 and ECMP0215527_RS09430.
- 12-methyl-3-oxo-tetra-decanoyl-ACP + H+ + NADPH <-> 12-methyl-3-hydroxy-tetra-decanoyl-ACP + NADP+ in the cytosol. 12-methyl-3-oxo-tetra-decanoyl-ACPNADP+ oxidoreductase (EC 1.1.1.100), encoded by ECMP0215527_RS26900 or ECMP0215527_RS09420.
- 12-methyl-3-hydroxy-tetra-decanoyl-ACP -> 12-methyl-trans-tetra-dec-2-enoyl-ACP + H2O in the cytosol. 12-methyl-3-hydroxy-tetra-decanoyl-ACP hydro-lyase (EC 4.2.1.59), no gene assigned.
- 12-methyl-trans-tetra-dec-2-enoyl-ACP + H+ + NADH -> 12-methyl-tetra-decanoyl-ACP + NAD+ in the cytosol. 12-methyl-trans-tetra-dec-2-enoyl-ACPNAD+ oxidoreductase (A-specific) (EC 1.3.1.9), encoded by ECMP0215527_RS11170.
- 12-methyl-tetra-decanoyl-ACP + H+ + Malonyl-[acyl-carrier protein] -> 14-methyl-3-oxo-hexa-decanoyl-ACP + acyl carrier protein + CO2 in the cytosol. 12-methyl-tetra-decanoyl-ACPmalonyl-[acyl-carrier-protein] C-acyltransferase (decarboxylating) (EC 2.3.1.41), encoded by ECMP0215527_RS09430 and ECMP0215527_RS09410.
- 14-methyl-3-oxo-hexa-decanoyl-ACP + H+ + NADPH <-> 14-methyl-3-hydroxy-hexa-decanoyl-ACP + NADP+ in the cytosol. 14-methyl-3-oxo-hexa-decanoyl-ACPNADP+ oxidoreductase (EC 1.1.1.100), encoded by ECMP0215527_RS09420 or ECMP0215527_RS26900.
- 14-methyl-3-hydroxy-hexa-decanoyl-ACP -> 14-methyl-trans-hexa-dec-2-enoyl-ACP + H2O in the cytosol. 14-methyl-3-hydroxy-hexa-decanoyl-ACP hydro-lyase (EC 4.2.1.59), no gene assigned.
- 14-methyl-trans-hexa-dec-2-enoyl-ACP + H+ + NADH -> 14-methyl-hexa-decanoyl-ACP + NAD+ in the cytosol. 14-methyl-trans-hexa-dec-2-enoyl-ACPNAD+ oxidoreductase (A-specific) (EC 1.3.1.9), encoded by ECMP0215527_RS11170.
- 11-methyl-dodecanoyl-ACP + H+ + Malonyl-[acyl-carrier protein] -> 13-methyl-3-oxo-tetra-decanoyl-ACP + acyl carrier protein + CO2 in the cytosol. 11-methyl-dodecanoyl-ACPmalonyl-[acyl-carrier-protein] C-acyltransferase (decarboxylating) (EC 2.3.1.41), encoded by ECMP0215527_RS09410 and ECMP0215527_RS09430.
- 13-methyl-3-oxo-tetra-decanoyl-ACP + H+ + NADPH <-> 13-methyl-3-hydroxy-tetra-decanoyl-ACP + NADP+ in the cytosol. 13-methyl-3-oxo-tetra-decanoyl-ACPNADP+ oxidoreductase (EC 1.1.1.100), encoded by ECMP0215527_RS26900 or ECMP0215527_RS09420.
- 13-methyl-3-hydroxy-tetra-decanoyl-ACP -> 13-methyl-trans-tetra-dec-2-enoyl-ACP + H2O in the cytosol. 13-methyl-3-hydroxy-tetra-decanoyl-ACP hydro-lyase (EC 4.2.1.59), no gene assigned.
- 13-methyl-trans-tetra-dec-2-enoyl-ACP + H+ + NADH -> 13-methyl-tetra-decanoyl-ACP + NAD+ in the cytosol. 13-methyl-trans-tetra-dec-2-enoyl-ACPNAD+ oxidoreductase (A-specific) (EC 1.3.1.9), encoded by ECMP0215527_RS11170.
- 13-methyl-tetra-decanoyl-ACP + H+ + Malonyl-[acyl-carrier protein] -> 15-methyl-3-oxo-hexa-decanoyl-ACP + acyl carrier protein + CO2 in the cytosol. 13-methyl-tetra-decanoyl-ACPmalonyl-[acyl-carrier-protein] C-acyltransferase (decarboxylating) (EC 2.3.1.41), encoded by ECMP0215527_RS09410 and ECMP0215527_RS09430.
- 15-methyl-3-oxo-hexa-decanoyl-ACP + H+ + NADPH <-> 15-methyl-3-hydroxy-hexa-decanoyl-ACP + NADP+ in the cytosol. 15-methyl-3-oxo-hexa-decanoyl-ACPNADP+ oxidoreductase (EC 1.1.1.100), encoded by ECMP0215527_RS26900 or ECMP0215527_RS09420.
- 15-methyl-3-hydroxy-hexa-decanoyl-ACP -> 15-methyl-trans-hexa-dec-2-enoyl-ACP + H2O in the cytosol. 15-methyl-3-hydroxy-hexa-decanoyl-ACP hydro-lyase (EC 4.2.1.59), no gene assigned.
- 15-methyl-trans-hexa-dec-2-enoyl-ACP + H+ + NADH -> 15-methyl-hexa-decanoyl-ACP + NAD+ in the cytosol. 15-methyl-trans-hexa-dec-2-enoyl-ACPNAD+ oxidoreductase (A-specific) (EC 1.3.1.9), encoded by ECMP0215527_RS11170.
- 12-methyl-tridecanoyl-ACP + H+ + Malonyl-[acyl-carrier protein] -> 14-methyl-3-oxo-pentadecanoyl-ACP + acyl carrier protein + CO2 in the cytosol. 12-methyl-tridecanoyl-ACPmalonyl-[acyl-carrier-protein] C-acyltransferase (decarboxylating) (EC 2.3.1.41), encoded by ECMP0215527_RS09410 and ECMP0215527_RS09430.
- 14-methyl-3-oxo-pentadecanoyl-ACP + H+ + NADPH <-> 14-methyl-3-hydroxy-pentadecanoyl-ACP + NADP+ in the cytosol. 14-methyl-3-oxo-pentadecanoyl-ACPNADP+ oxidoreductase (EC 1.1.1.100), encoded by ECMP0215527_RS26900 or ECMP0215527_RS09420.
- 2-methylpropionyl-ACP,isobutyryl-ACP + H+ + Malonyl-[acyl-carrier protein] -> 4-methyl-3-oxo-pentanoyl-ACP + acyl carrier protein + CO2 in the cytosol. 2-methylpropionyl-ACPmalonyl-[acyl-carrier-protein] C-acyltransferase (decarboxylating) (EC 2.3.1.41), encoded by ECMP0215527_RS09430 and ECMP0215527_RS09410.
- 4-methyl-3-oxo-pentanoyl-ACP + H+ + NADPH <-> 4-methyl-3-hydroxy-pentanoyl-ACP + NADP+ in the cytosol. 4-methyl-3-oxo-pentanoyl-ACPNADP+ oxidoreductase (EC 1.1.1.100), encoded by ECMP0215527_RS09420 or ECMP0215527_RS26900.
- 3-methylbutanoyl-ACP,isovaleryl-ACP + H+ + Malonyl-[acyl-carrier protein] -> 5-methyl-3-oxo-hexanoyl-ACP + acyl carrier protein + CO2 in the cytosol. 3-methylbutanoyl-ACPmalonyl-[acyl-carrier-protein] C-acyltransferase (decarboxylating) (EC 2.3.1.41), encoded by ECMP0215527_RS09410 and ECMP0215527_RS09430.
- 5-methyl-3-oxo-hexanoyl-ACP + H+ + NADPH <-> 5-methyl-3-hydroxy-hexanoyl-ACP + NADP+ in the cytosol. 5-methyl-3-oxo-hexanoyl-ACPNADP+ oxidoreductase (EC 1.1.1.100), encoded by ECMP0215527_RS26900 or ECMP0215527_RS09420.
- 5-methyl-3-hydroxy-hexanoyl-ACP -> 5-methyl-trans-hex-2-enoyl-ACP + H2O in the cytosol. 5-methyl-3-hydroxy-hexanoyl-ACP hydro-lyase (EC 4.2.1.59), no gene assigned.
- 5-methyl-trans-hex-2-enoyl-ACP + H+ + NADH -> 5-methyl-hexanoyl-ACP + NAD+ in the cytosol. 5-methyl-trans-hex-2-enoyl-ACPNAD+ oxidoreductase (A-specific) (EC 1.3.1.9), encoded by ECMP0215527_RS11170.
- 5-methyl-hexanoyl-ACP + H+ + Malonyl-[acyl-carrier protein] -> 7-methyl-3-oxo-octanoyl-ACP + acyl carrier protein + CO2 in the cytosol. 5-methyl-hexanoyl-ACPmalonyl-[acyl-carrier-protein] C-acyltransferase (decarboxylating) (EC 2.3.1.41), encoded by ECMP0215527_RS09410 and ECMP0215527_RS09430.
- 7-methyl-3-oxo-octanoyl-ACP + H+ + NADPH <-> 7-methyl-3-hydroxy-octanoyl-ACP + NADP+ in the cytosol. 7-methyl-3-oxo-octanoyl-ACPNADP+ oxidoreductase (EC 1.1.1.100), encoded by ECMP0215527_RS26900 or ECMP0215527_RS09420.
- 7-methyl-3-hydroxy-octanoyl-ACP -> 7-methyl-trans-oct-2-enoyl-ACP + H2O in the cytosol. 7-methyl-3-hydroxy-octanoyl-ACP hydro-lyase (EC 4.2.1.59), no gene assigned.
- 7-methyl-trans-oct-2-enoyl-ACP + H+ + NADH -> 7-methyl-octanoyl-ACP + NAD+ in the cytosol. 7-methyl-trans-oct-2-enoyl-ACPNAD+ oxidoreductase (A-specific) (EC 1.3.1.9), encoded by ECMP0215527_RS11170.
- 7-methyl-octanoyl-ACP + H+ + Malonyl-[acyl-carrier protein] -> 9-methyl-3-oxo-decanoyl-ACP + acyl carrier protein + CO2 in the cytosol. 7-methyl-octanoyl-ACPmalonyl-[acyl-carrier-protein] C-acyltransferase (decarboxylating) (EC 2.3.1.41), encoded by ECMP0215527_RS09430 and ECMP0215527_RS09410.
- 9-methyl-3-oxo-decanoyl-ACP + H+ + NADPH <-> 9-methyl-3-hydroxy-decanoyl-ACP + NADP+ in the cytosol. 9-methyl-3-oxo-decanoyl-ACPNADP+ oxidoreductase (EC 1.1.1.100), encoded by ECMP0215527_RS26900 or ECMP0215527_RS09420.
- 9-methyl-3-hydroxy-decanoyl-ACP -> 9-methyl-trans-dec-2-enoyl-ACP + H2O in the cytosol. 9-methyl-3-hydroxy-decanoyl-ACP hydro-lyase (EC 4.2.1.59), no gene assigned.
- 9-methyl-trans-dec-2-enoyl-ACP + H+ + NADH -> 9-methyl-decanoyl-ACP + NAD+ in the cytosol. 9-methyl-trans-dec-2-enoyl-ACPNAD+ oxidoreductase (A-specific) (EC 1.3.1.9), encoded by ECMP0215527_RS11170.
- 9-methyl-decanoyl-ACP + H+ + Malonyl-[acyl-carrier protein] -> 11-methyl-3-oxo-dodecanoyl-ACP + acyl carrier protein + CO2 in the cytosol. 9-methyl-decanoyl-ACPmalonyl-[acyl-carrier-protein] C-acyltransferase (decarboxylating) (EC 2.3.1.41), encoded by ECMP0215527_RS09430 and ECMP0215527_RS09410.
- 11-methyl-3-oxo-dodecanoyl-ACP + H+ + NADPH <-> 11-methyl-3-hydroxy-dodecanoyl-ACP + NADP+ in the cytosol. 11-methyl-3-oxo-dodecanoyl-ACPNADP+ oxidoreductase (EC 1.1.1.100), encoded by ECMP0215527_RS26900 or ECMP0215527_RS09420.
- 11-methyl-3-hydroxy-dodecanoyl-ACP -> 11-methyl-trans-dodec-2-enoyl-ACP + H2O in the cytosol. 11-methyl-3-hydroxy-dodecanoyl-ACP hydro-lyase (EC 4.2.1.59), no gene assigned.
- 11-methyl-trans-dodec-2-enoyl-ACP + H+ + NADH -> 11-methyl-dodecanoyl-ACP + NAD+ in the cytosol. 11-methyl-trans-dodec-2-enoyl-ACPNAD+ oxidoreductase (A-specific) (EC 1.3.1.9), encoded by ECMP0215527_RS11170.
- 2-methylbutanoyl-ACP,2-methylbutyryl-ACP + H+ + Malonyl-[acyl-carrier protein] -> 4-methyl-3-oxo-hexanoyl-ACP + acyl carrier protein + CO2 in the cytosol. 4-methyl-3-oxo-hexanoyl-ACPmalonyl-[acyl-carrier-protein] C-acyltransferase (decarboxylating) (EC 2.3.1.41), encoded by ECMP0215527_RS09410 and ECMP0215527_RS09430.
- 4-methyl-3-oxo-hexanoyl-ACP + H+ + NADPH <-> 4-methyl-3-hydroxy-hexanoyl-ACP + NADP+ in the cytosol. 4-methyl-3-oxo-hexanoyl-ACPNADP+ oxidoreductase (EC 1.1.1.100), encoded by ECMP0215527_RS09420 or ECMP0215527_RS26900.
- 4-methyl-3-hydroxy-hexanoyl-ACP -> 4-methyl-trans-hex-2-enoyl-ACP + H2O in the cytosol. 4-methyl-3-hydroxy-hexanoyl-ACP hydro-lyase (EC 4.2.1.59), no gene assigned.
- 4-methyl-trans-hex-2-enoyl-ACP + H+ + NADH -> 4-methyl-hexanoyl-ACP + NAD+ in the cytosol. 4-methyl-trans-hex-2-enoyl-ACPNAD+ oxidoreductase (A-specific) (EC 1.3.1.9), encoded by ECMP0215527_RS11170.
- 4-methyl-hexanoyl-ACP + H+ + Malonyl-[acyl-carrier protein] -> 6-methyl-3-oxo-octanoyl-ACP + acyl carrier protein + CO2 in the cytosol. 4-methyl-hexanoyl-ACPmalonyl-[acyl-carrier-protein] C-acyltransferase (decarboxylating) (EC 2.3.1.41), encoded by ECMP0215527_RS09410 and ECMP0215527_RS09430.
- 6-methyl-3-oxo-octanoyl-ACP + H+ + NADPH <-> 6-methyl-3-hydroxy-octanoyl-ACP + NADP+ in the cytosol. 6-methyl-3-oxo-octanoyl-ACPNADP+ oxidoreductase (EC 1.1.1.100), encoded by ECMP0215527_RS09420 or ECMP0215527_RS26900.
- 6-methyl-3-hydroxy-octanoyl-ACP -> 6-methyl-trans-oct-2-enoyl-ACP + H2O in the cytosol. 6-methyl-3-hydroxy-octanoyl-ACP hydro-lyase (EC 4.2.1.59), no gene assigned.
- 6-methyl-trans-oct-2-enoyl-ACP + H+ + NADH -> 6-methyl-octanoyl-ACP + NAD+ in the cytosol. 6-methyl-trans-oct-2-enoyl-ACPNAD+ oxidoreductase (A-specific) (EC 1.3.1.9), encoded by ECMP0215527_RS11170.
- 6-methyl-octanoyl-ACP + H+ + Malonyl-[acyl-carrier protein] -> 8-methyl-3-oxo-decanoyl-ACP + acyl carrier protein + CO2 in the cytosol. 6-methyl-octanoyl-ACPmalonyl-[acyl-carrier-protein] C-acyltransferase (decarboxylating) (EC 2.3.1.41), encoded by ECMP0215527_RS09410 and ECMP0215527_RS09430.
- 8-methyl-3-oxo-decanoyl-ACP + H+ + NADPH <-> 8-methyl-3-hydroxy-decanoyl-ACP + NADP+ in the cytosol. 8-methyl-3-oxo-decanoyl-ACPNADP+ oxidoreductase (EC 1.1.1.100), encoded by ECMP0215527_RS09420 or ECMP0215527_RS26900.
- 8-methyl-3-hydroxy-decanoyl-ACP -> 8-methyl-trans-dec-2-enoyl-ACP + H2O in the cytosol. 8-methyl-3-hydroxy-decanoyl-ACP hydro-lyase (EC 4.2.1.59), no gene assigned.
- 8-methyl-trans-dec-2-enoyl-ACP + H+ + NADH -> 8-methyl-decanoyl-ACP + NAD+ in the cytosol. 8-methyl-trans-dec-2-enoyl-ACPNAD+ oxidoreductase (A-specific) (EC 1.3.1.9), encoded by ECMP0215527_RS11170.
- 8-methyl-decanoyl-ACP + H+ + Malonyl-[acyl-carrier protein] -> 10-methyl-3-oxo-dodecanoyl-ACP + acyl carrier protein + CO2 in the cytosol. 8-methyl-decanoyl-ACPmalonyl-[acyl-carrier-protein] C-acyltransferase (decarboxylating) (EC 2.3.1.41), encoded by ECMP0215527_RS09430 and ECMP0215527_RS09410.
- 10-methyl-3-oxo-dodecanoyl-ACP + H+ + NADPH <-> 10-methyl-3-hydroxy-dodecanoyl-ACP + NADP+ in the cytosol. 10-methyl-3-oxo-dodecanoyl-ACPNADP+ oxidoreductase (EC 1.1.1.100), encoded by ECMP0215527_RS26900 or ECMP0215527_RS09420.
- 10-methyl-3-hydroxy-dodecanoyl-ACP -> 10-methyl-trans-dodec-2-enoyl-ACP + H2O in the cytosol. 10-methyl-3-hydroxy-dodecanoyl-ACP hydro-lyase (EC 4.2.1.59), no gene assigned.
- 10-methyl-trans-dodec-2-enoyl-ACP + H+ + NADH -> 10-methyl-dodecanoyl-ACP + NAD+ in the cytosol. 10-methyl-trans-dodec-2-enoyl-ACPNAD+ oxidoreductase (A-specific) (EC 1.3.1.9), encoded by ECMP0215527_RS11170.
- 4-methyl-pentanoyl-ACP + H+ + Malonyl-[acyl-carrier protein] -> 6-methyl-3-oxo-heptanoyl-ACP + acyl carrier protein + CO2 in the cytosol. 4-methyl-pentanoyl-ACPmalonyl-[acyl-carrier-protein] C-acyltransferase (decarboxylating) (EC 2.3.1.41), encoded by ECMP0215527_RS09410 and ECMP0215527_RS09430.
- 6-methyl-3-oxo-heptanoyl-ACP + H+ + NADPH <-> 6-methyl-3-hydroxy-heptanoyl-ACP + NADP+ in the cytosol. 6-methyl-3-oxo-heptanoyl-ACPNADP+ oxidoreductase (EC 1.1.1.100), encoded by ECMP0215527_RS26900 or ECMP0215527_RS09420.
- Butyryl-ACP (n-C4:0ACP) + H+ + Malonyl-[acyl-carrier protein] -> 3-Oxohexanoyl-[acyl-carrier protein] + acyl carrier protein + CO2 in the cytosol. 3-oxoacyl-[acyl-carrier-protein] synthase (n-C6:0) (EC 2.3.1.41), encoded by (ECMP0215527_RS09410 and ECMP0215527_RS09430) or ECMP0215527_RS16585.
- 3-Oxohexanoyl-[acyl-carrier protein] + H+ + NADPH <-> (R)-3-Hydroxyhexanoyl-[acyl-carrier protein] + NADP+ in the cytosol. 3-oxoacyl-[acyl-carrier-protein] reductase (n-C6:0) (EC 1.1.1.100), encoded by ECMP0215527_RS26900 or ECMP0215527_RS09420.
- (R)-3-Hydroxyhexanoyl-[acyl-carrier protein] -> H2O + trans-Hex-2-enoyl-[acyl-carrier protein] in the cytosol. 3-hydroxyacyl-[acyl-carrier-protein] dehydratase (n-C6:0) (EC 4.2.1.59), no gene assigned.
- H+ + NADH + trans-Hex-2-enoyl-[acyl-carrier protein] -> Hexanoyl-ACP (n-C6:0ACP) + NAD+ in the cytosol. enoyl-[acyl-carrier-protein] reductase (NADH) (n-C6:0) (EC 1.3.1.9), encoded by ECMP0215527_RS11170.
- H+ + Hexanoyl-ACP (n-C6:0ACP) + Malonyl-[acyl-carrier protein] -> 3-Oxooctanoyl-[acyl-carrier protein] + acyl carrier protein + CO2 in the cytosol. 3-oxoacyl-[acyl-carrier-protein] synthase (n-C8:0) (EC 2.3.1.41), encoded by (ECMP0215527_RS09410 and ECMP0215527_RS09430) or ECMP0215527_RS16585.
- 3-Oxooctanoyl-[acyl-carrier protein] + H+ + NADPH <-> (R)-3-Hydroxyoctanoyl-[acyl-carrier protein] + NADP+ in the cytosol. 3-oxoacyl-[acyl-carrier-protein] reductase (n-C8:0) (EC 1.1.1.100), encoded by ECMP0215527_RS09420 or ECMP0215527_RS26900.
- (R)-3-Hydroxyoctanoyl-[acyl-carrier protein] -> H2O + trans-Oct-2-enoyl-[acyl-carrier protein] in the cytosol. 3-hydroxyacyl-[acyl-carrier-protein] dehydratase (n-C8:0) (EC 4.2.1.59), no gene assigned.
- H+ + NADH + trans-Oct-2-enoyl-[acyl-carrier protein] -> NAD+ + Octanoyl-ACP (n-C8:0ACP) in the cytosol. enoyl-[acyl-carrier-protein] reductase (NADH) (n-C8:0) (EC 1.3.1.9), encoded by ECMP0215527_RS11170.
- 6-methyl-heptanoyl-ACP + H+ + Malonyl-[acyl-carrier protein] -> 8-methyl-3-oxo-nonanoyl-ACP + acyl carrier protein + CO2 in the cytosol. 6-methyl-heptanoyl-ACPmalonyl-[acyl-carrier-protein] C-acyltransferase (decarboxylating) (EC 2.3.1.41), encoded by ECMP0215527_RS09410 and ECMP0215527_RS09430.
- 8-methyl-3-oxo-nonanoyl-ACP + H+ + NADPH <-> 8-methyl-3-hydroxy-nonanoyl-ACP + NADP+ in the cytosol. 8-methyl-3-oxo-nonanoyl-ACPNADP+ oxidoreductase (EC 1.1.1.100), encoded by ECMP0215527_RS26900 or ECMP0215527_RS09420.
- 8-methyl-nonanoyl-ACP + H+ + Malonyl-[acyl-carrier protein] -> 10-methyl-3-oxo-undecanoyl-ACP + acyl carrier protein + CO2 in the cytosol. 8-methyl-nonanoyl-ACPmalonyl-[acyl-carrier-protein] C-acyltransferase (decarboxylating) (EC 2.3.1.41), encoded by ECMP0215527_RS09410 and ECMP0215527_RS09430.
- 10-methyl-3-oxo-undecanoyl-ACP + H+ + NADPH <-> 10-methyl-3-hydroxy-undecanoyl-ACP + NADP+ in the cytosol. 10-methyl-3-oxo-undecanoyl-ACPNADP+ oxidoreductase (EC 1.1.1.100), encoded by ECMP0215527_RS26900 or ECMP0215527_RS09420.
- Acetyl-ACP + H+ + Malonyl-[acyl-carrier protein] -> acyl carrier protein + Acetoacetyl-ACP + CO2 in the cytosol. beta-ketoacyl-ACP synthase (EC 2.3.1.41), encoded by (ECMP0215527_RS09410 and ECMP0215527_RS09430) or ECMP0215527_RS16585.
- Acetoacetyl-ACP + H+ + NADPH <-> (3R)-3-Hydroxyacyl-[acyl-carrier protein] + NADP+ in the cytosol. 3-oxoacyl-[acyl-carrier-protein] reductase (n-C4:0) (EC 1.1.1.100), encoded by ECMP0215527_RS09420 or ECMP0215527_RS26900.
- (3R)-3-Hydroxyacyl-[acyl-carrier protein] -> But-2-enoyl-[acyl-carrier protein] + H2O in the cytosol. 3-hydroxyacyl-[acyl-carrier-protein] dehydratase (n-C4:0) (EC 4.2.1.59), no gene assigned.
- But-2-enoyl-[acyl-carrier protein] + H+ + NADH -> Butyryl-ACP (n-C4:0ACP) + NAD+ in the cytosol. enoyl-[acyl-carrier-protein] reductase (NADH) (n-C4:0) (EC 1.3.1.9), encoded by ECMP0215527_RS11170.
- 12-methyl-trans-tridec-2-enoyl-ACP + H+ + NADH -> 12-methyl-tridecanoyl-ACP + NAD+ in the cytosol. 12-methyl-trans-tridec-2-enoyl-ACPNAD+ oxidoreductase (A-specific) (EC 1.3.1.9), encoded by ECMP0215527_RS11170.
- 14-methyl-trans-pentadec-2-enoyl-ACP + H+ + NADH -> 14-methyl-pentadecanoyl-ACP + NAD+ in the cytosol. 14-methyl-trans-pentadec-2-enoyl-ACPNAD+ oxidoreductase (A-specific) (EC 1.3.1.9), encoded by ECMP0215527_RS11170.
- 4-methyl-trans-pent-2-enoyl-ACP + H+ + NADH -> 4-methyl-pentanoyl-ACP + NAD+ in the cytosol. 4-methyl-trans-pent-2-enoyl-ACPNAD+ oxidoreductase (A-specific) (EC 1.3.1.9), encoded by ECMP0215527_RS11170.
- 6-methyl-trans-hept-2-enoyl-ACP + H+ + NADH -> 6-methyl-heptanoyl-ACP + NAD+ in the cytosol. 6-methyl-trans-hept-2-enoyl-ACPNAD+ oxidoreductase (A-specific) (EC 1.3.1.9), encoded by ECMP0215527_RS11170.
- 8-methyl-trans-non-2-enoyl-ACP + H+ + NADH -> 8-methyl-nonanoyl-ACP + NAD+ in the cytosol. 8-methyl-trans-non-2-enoyl-ACPNAD+ oxidoreductase (A-specific) (EC 1.3.1.9), encoded by ECMP0215527_RS11170.
- 2-Methylprop-2-enoyl-CoA + H2O -> (S)-3-Hydroxyisobutyryl-CoA in the cytosol. 3-hydroxyacyl-CoA dehydratase (3-hydroxyisobutyryl-CoA) (EC 4.2.1.17), encoded by ECMP0215527_RS16670 or ECMP0215527_RS24915.
- (R)-3-hydroxybutanoyl-CoA(4-) <-> crotonoyl-CoA(4-) + H2O in the cytosol. 3-hydroxyacyl-CoA ((R)-3-hydroxybutanoyl-CoA) (EC 4.2.1.55), encoded by ECMP0215527_RS26890.
- (S)-3-hydroxybutanoyl-CoA(4-) <-> crotonoyl-CoA(4-) + H2O in the cytosol. 3-hydroxyacyl-CoA dehydratase (3-hydroxybutanoyl-CoA) (EC 4.2.1.17), encoded by ECMP0215527_RS24915 or ECMP0215527_RS16670.
- 2-methylcrotonoyl-CoA(4-) + H2O <-> (2S,3S)-3-hydroxy-2-methylbutanoyl-CoA(4-) in the cytosol. 2-Methylprop-2-enoyl-CoA (2-Methylbut-2-enoyl-CoA) (EC 4.2.1.17), encoded by ECMP0215527_RS24915 or ECMP0215527_RS16670.
- (2S,3S)-3-hydroxy-2-methylbutanoyl-CoA(4-) + NAD+ <-> 2-methylacetoacetyl-CoA(4-) + H+ + NADH in the cytosol. 3-hydroxyacyl-CoA dehydrogenase (2-Methylacetoacetyl-CoA) (EC 1.1.1.35), encoded by ((ECMP0215527_RS24915 or ECMP0215527_RS16670) and unknown gene) or (ECMP0215527_RS16670 or ECMP0215527_RS24915).
- ATP + CoA + tetradecanoate (n-C14:0) -> AMP + Diphosphate + Tetradecanoyl-CoA (n-C14:0CoA) in the cytosol. Fatty-Acid- Coenzyme A Ligase (Tetradecanoate) (EC 6.2.1.3), encoded by ECMP0215527_RS13660 or ECMP0215527_RS19905 or WP_032181071.1.
- ATP + CoA + Hexadecanoate (n-C16:0) -> AMP + Palmitoyl-CoA (n-C16:0CoA) + Diphosphate in the cytosol. C160 Fatty Acid Activation (EC 6.2.1.3), encoded by ECMP0215527_RS19905 or ECMP0215527_RS13660 or WP_032181071.1.
- ATP + CoA + Hexadecenoate (n-C16:1) <-> AMP + Hexadecenoyl-CoA (n-C16:1CoA) + Diphosphate in the cytosol. Fatty-Acid- Coenzyme A Ligase (Hexadecenoate), encoded by WP_032181071.1 or ECMP0215527_RS19905 or ECMP0215527_RS13660.
- ATP + CoA + octadecanoate (n-C18:0) -> AMP + Diphosphate + Stearoyl-CoA (n-C18:0CoA) in the cytosol. C180 Fatty Acid Activation (EC 6.2.1.3), encoded by WP_032181071.1 or ECMP0215527_RS19905 or ECMP0215527_RS13660.
- ATP + CoA + octadecenoate (n-C18:1) -> AMP + Octadecenoyl-CoA (n-C18:1CoA) + Diphosphate in the cytosol. C181 Fatty Acid Activation (EC 6.2.1.3), encoded by WP_032181071.1 or ECMP0215527_RS13660 or ECMP0215527_RS19905.
- ATP + CoA + Fatty acid (Anteiso-C15:0) <-> fa4coa,Anteiso-C15:0 CoA Anteisopentadecanoyl-CoA + AMP + Diphosphate in the cytosol. fatty-acid--CoA ligase (ANTEISO15) (EC 6.2.1.3), encoded by ECMP0215527_RS13660 or ECMP0215527_RS19905 or WP_032181071.1.
- ATP + CoA + Fatty acid (Anteiso-C17:0) <-> fa12coa,Anteiso-C17:0 CoA Anteisoheptadecanoyl-CoA + AMP + Diphosphate in the cytosol. fatty-acid--CoA ligase (ANTEISO17) (EC 6.2.1.3), encoded by WP_032181071.1 or ECMP0215527_RS13660 or ECMP0215527_RS19905.
- ATP + CoA + Fatty acid (Iso-C14:0) <-> AMP + fa1coa,Iso-C14:0 CoA Isotetradecanoyl-CoA + Diphosphate in the cytosol. fatty-acid--CoA ligase (ISO14) (EC 6.2.1.3), encoded by WP_032181071.1 or ECMP0215527_RS13660 or ECMP0215527_RS19905.
- ATP + CoA + Fatty acid (Iso-C15:0) <-> AMP + fa3coa,Iso-C15:0 CoA Isopentadecanoyl-CoA + Diphosphate in the cytosol. fatty-acid--CoA ligase (ISO15) (EC 6.2.1.3), encoded by ECMP0215527_RS13660 or ECMP0215527_RS19905 or WP_032181071.1.
- ATP + CoA + Fatty acid (iso-C16:0) <-> AMP + fa6coa,Iso-C16:0 CoA Isohexadecanoyl-CoA + Diphosphate in the cytosol. fatty-acid--CoA ligase (ISO16) (EC 6.2.1.3), encoded by ECMP0215527_RS19905 or ECMP0215527_RS13660 or WP_032181071.1.
- ATP + CoA + Fatty acid (Iso-C17:0) <-> AMP + fa11coa, Iso-C17:0 CoA Isoheptadecanoyl-CoA + Diphosphate in the cytosol. fatty-acid--CoA ligase (ISO17) (EC 6.2.1.3), encoded by WP_032181071.1 or ECMP0215527_RS19905 or ECMP0215527_RS13660.
- Acetoacetyl-CoA + H+ + NADH <-> (S)-3-hydroxybutanoyl-CoA(4-) + NAD+ in the cytosol. 3-hydroxyacyl-CoA dehydrogenase (acetoacetyl-CoA) (EC 1.1.1.35), encoded by (unknown gene and (ECMP0215527_RS24915 or ECMP0215527_RS16670)) or (ECMP0215527_RS16670 or ECMP0215527_RS24915).
- 3-Oxohexanoyl-CoA + H+ + NADH <-> (S)-3-Hydroxyhexanoyl-CoA + NAD+ in the cytosol. 3-hydroxyacyl-CoA dehydrogenase (3-oxohexanoyl-CoA) (EC 1.1.1.35), encoded by (unknown gene and (ECMP0215527_RS16670 or ECMP0215527_RS24915)) or (ECMP0215527_RS24915 or ECMP0215527_RS16670).
- 3-Oxooctanoyl-CoA + H+ + NADH <-> (S)-3-Hydroxyoctanoyl-CoA + NAD+ in the cytosol. 3-hydroxyacyl-CoA dehydrogenase (3-oxooctanoyl-CoA) (EC 1.1.1.35), encoded by ((ECMP0215527_RS16670 or ECMP0215527_RS24915) and unknown gene) or (ECMP0215527_RS24915 or ECMP0215527_RS16670).
- (S)-3-Hydroxyoctanoyl-CoA <-> H2O + trans-Oct-2-enoyl-CoA in the cytosol. 3-hydroxyacyl-CoA dehydratase (3-hydroxyoctanoyl-CoA) (EC 4.2.1.17), encoded by ECMP0215527_RS16670 or ECMP0215527_RS24915.
- 3-Oxodecanoyl-CoA + H+ + NADH <-> (S)-3-Hydroxydecanoyl-CoA + NAD+ in the cytosol. 3-hydroxyacyl-CoA dehydrogenase (3-oxodecanoyl-CoA) (EC 1.1.1.35), encoded by (unknown gene and (ECMP0215527_RS24915 or ECMP0215527_RS16670)) or (ECMP0215527_RS24915 or ECMP0215527_RS16670).
- (S)-3-Hydroxydecanoyl-CoA <-> trans-Dec-2-enoyl-CoA + H2O in the cytosol. 3-hydroxyacyl-CoA dehydratase (3-hydroxydecanoyl-CoA) (EC 4.2.1.17), encoded by ECMP0215527_RS24915 or ECMP0215527_RS16670.
- 3-Oxododecanoyl-CoA + H+ + NADH <-> (S)-3-Hydroxydodecanoyl-CoA + NAD+ in the cytosol. 3-hydroxyacyl-CoA dehydrogenase (3-oxododecanoyl-CoA) (EC 1.1.1.35), encoded by ((ECMP0215527_RS24915 or ECMP0215527_RS16670) and unknown gene) or (ECMP0215527_RS16670 or ECMP0215527_RS24915).
- (S)-3-Hydroxydodecanoyl-CoA <-> trans-Dodec-2-enoyl-CoA + H2O in the cytosol. 3-hydroxyacyl-CoA dehydratase (3-hydroxydodecanoyl-CoA) (EC 4.2.1.17), encoded by ECMP0215527_RS24915 or ECMP0215527_RS16670.
- 3-Oxotetradecanoyl-CoA + H+ + NADH <-> (S)-3-Hydroxytetradecanoyl-CoA + NAD+ in the cytosol. 3-hydroxyacyl-CoA dehydrogenase (3-oxotetradecanoyl-CoA) (EC 1.1.1.35), encoded by (unknown gene and (ECMP0215527_RS16670 or ECMP0215527_RS24915)) or (ECMP0215527_RS24915 or ECMP0215527_RS16670).
- (S)-3-Hydroxytetradecanoyl-CoA <-> H2O + trans-Tetradec-2-enoyl-CoA in the cytosol. 3-hydroxyacyl-CoA dehydratase (3-hydroxytetradecanoyl-CoA) (EC 4.2.1.17), encoded by ECMP0215527_RS16670 or ECMP0215527_RS24915.
- 3-oxopalmitoyl-CoA(4-) + H+ + NADH <-> (S)-3-Hydroxyhexadecanoyl-CoA + NAD+ in the cytosol. 3-hydroxyacyl-CoA dehydrogenase (3-oxohexadecanoyl-CoA) (EC 1.1.1.35), encoded by (unknown gene and (ECMP0215527_RS24915 or ECMP0215527_RS16670)) or (ECMP0215527_RS16670 or ECMP0215527_RS24915).
- (S)-3-Hydroxyhexadecanoyl-CoA <-> H2O + trans-Hexadec-2-enoyl-CoA in the cytosol. 3-hydroxyacyl-CoA dehydratase (3-hydroxyhexadecanoyl-CoA) (EC 4.2.1.17), encoded by ECMP0215527_RS16670 or ECMP0215527_RS24915.
- (3S)-3-Hydroxyadipyl-CoA + NAD+ -> H+ + NADH + 3-Oxoadipyl-CoA in the cytosol. 3-hydroxyadipyl-CoA dehydrogenase (NADH) (EC 1.1.1.35), encoded by (unknown gene and (ECMP0215527_RS24915 or ECMP0215527_RS16670)) or (ECMP0215527_RS24915 or ECMP0215527_RS16670).
- docosanoylcoa + H2O <-> CoA + Behenic acid + H+ in the cytosol. Palmitoyl Coenzyme A Hydrolase, encoded by ECMP0215527_RS15610 or WP_000425460.1 or ECMP0215527_RS04920.
- H2O + tetracosanoyl-CoA (n-C24:0CoA) <-> CoA + H+ + lignocerate in the cytosol. Palmitoyl Coenzyme A Hydrolase (EC 3.1.2.2), encoded by ECMP0215527_RS15610 or ECMP0215527_RS04920 or WP_000425460.1.
- H2O + nervonyl coenzyme A <-> CoA + H+ + nervonate in the cytosol. RE3237, encoded by ECMP0215527_RS15610 or WP_000425460.1 or ECMP0215527_RS04920.
- 11-cis-eicosenoyl-CoA + H2O <-> Eicosenoic acid + CoA + H+ in the cytosol. RE3238, encoded by ECMP0215527_RS15610 or ECMP0215527_RS04920 or WP_000425460.1.
- cis-13-docosenoyl-CoA + H2O <-> CoA + docosenoic acid (C22:1) + H+ in the cytosol. RE3239, encoded by ECMP0215527_RS15610 or WP_000425460.1 or ECMP0215527_RS04920.

Genes: ECMP0215527_RS26900, ECMP0215527_RS09420, ECMP0215527_RS09410, ECMP0215527_RS09430, ECMP0215527_RS16585, ECMP0215527_RS11170, ECMP0215527_RS24915, ECMP0215527_RS16670, ECMP0215527_RS26890, ECMP0215527_RS13660, ECMP0215527_RS19905, WP_032181071.1, ECMP0215527_RS15610, WP_000425460.1, ECMP0215527_RS04920

Subsystem: Fatty acid synthesis